One subsystem of mitoMAP (james-os/Metabolic-pipeline), a genome-scale metabolic model of Mus musculus: 4 reactions and 10 genes.

1. METAT ATP + L-Methionine + H2O --> Orthophosphate + Diphosphate + S-Adenosyl-L-methionine, EC 2.5.1.6
   ATP + H2O + L-Methionine → S-Adenosyl-L-methionine + Orthophosphate + Diphosphate  (cytosol)
   Genes: Mat2a or ENSG00000168906

2. METAT2 mitoMap S-Adenosyl-L-methionine + demethylated methyl donor --> S-Adenosyl-L-homocysteine + methyl donor
   S-Adenosyl-L-methionine → S-Adenosyl-L-homocysteine  (cytosol)
   Genes: N/A

3. AHC S-Adenosyl-L-homocysteine + H2O --> Adenosine + L-Homocysteine
   S-Adenosyl-L-homocysteine + H2O → Adenosine + Homocysteine  (cytosol)
   Genes: Ahcy or Ahcyl1 or Ahcyl2 or ENSG00000101444 or ENSG00000168710 or ENSG00000158467

4. ADNK1 ATP + Adenosine --> ADP + AMP, EC 2.7.1.20, 2.7.1.74
   Adenosine + ATP ⇌ ADP + AMP + H  (cytosol)
   Genes: Adk

Subsystem: Methionine degradation